Organism: Escherichia coli O157:H7 str. Sakai
Category: Metabolite Pathway / Metabolic

## Summary
The degradation of galactose, also known as Leloir pathway, requires 3 main enzymes once Beta-D-galactose has been converted to galactose through an Aldose-1-epimerase. These are: galactokinase , galactose-1-phosphate uridylyltransferase and UDP-glucose 4-epimerase. Beta-D-galactose can be uptaken from the environment through a galactose proton symporter. It can also be produced by lactose degradation involving a lactose permease to uptake lactose from the environment and a beta-galactosidase to turn lactose into Beta-D-galactose. Galactose is degraded through the following process: Beta-D-galactose is introduced into the cytoplasm through a galactose proton symporter, or it can be synthesized from an alpha lactose that is introduced into the cytoplasm through a lactose permease. Alpha lactose interacts with water through a beta-galactosidase resulting in a beta-D-glucose and beta-D-galactose. Beta-D-galactose is isomerized into D-galactose. D-Galactose undergoes phosphorylation through a galactokinase, hence producing galactose 1 phosphate. On the other side of the pathway, a gluose-1-phosphate (product of the interaction of alpha-D-glucose 6-phosphate with a phosphoglucomutase resulting in a alpha-D-glucose-1-phosphate, an isomer of Glucose 1-phosphate, or an isomer of Beta-D-glucose 1-phosphate) interacts with UTP and a hydrogen ion in order to produce a uridine diphosphate glucose. This is followed by the interaction of galactose-1-phosphate with an established amount of uridine diphosphate glucose through a galactose-1-phosphate uridylyltransferase, which in turn output a glucose-1-phosphate and a uridine diphosphate galactose. The glucose -1-phosphate is transformed into a uridine diphosphate glucose through UTP--glucose-1-phosphate uridylyltransferase. The product, uridine diphosphate glucose, can undergo a reversible reaction in which it can be turned into uridine diphosphategalactose through an UDP-glucose 4-epimerase, and so the cycle can keep going as long as more lactose or galactose is imported into the cell.

## References
PMID 3158881, PMID 8905232, PMID 9278503, PMID 7966338, PMID 6313347, PMID 17126292, PMID 9097039, PMID 16738553, PMID 1530890, PMID 14702039

Pathway: Galactose Degradation/Leloir Pathway (SMP0426758)